Pathway: Inositol phosphate metabolism - Mesomycoplasma hyopneumoniae 168
KEGG pathway mhn00562
Organism: Mesomycoplasma hyopneumoniae 168 (Prokaryotes > Bacteria > Mycoplasmatota > Mesomycoplasma)
Genes are placed on KEGG's reference pathway by orthology. The organism may not use every step.
Class: Metabolism > Carbohydrate metabolism

[Reactions]
  myo-Inositol <=> 2,4,6/3,5-Pentahydroxycyclohexanone. myo-Inositol + NAD+ <=> 2,4,6/3,5-Pentahydroxycyclohexanone + NADH + H+ (R01183, EC 1.1.1.18). Catalysed by myo-inositol 2-dehydrogenase / D-chiro-inositol 1-dehydrogenase: MHP168_253, MHP168_247.
  2,4,6/3,5-Pentahydroxycyclohexanone <=> 3D-3,5/4-Trihydroxycyclohexane-1,2-dione. 2,4,6/3,5-Pentahydroxycyclohexanone <=> 3D-3,5/4-Trihydroxycyclohexane-1,2-dione + H2O (R02782, EC 4.2.1.44). Catalysed by inosose dehydratase: iolE (MHP168_249).
  3D-3,5/4-Trihydroxycyclohexane-1,2-dione => 5-Deoxy-D-glucuronate. 3D-3,5/4-Trihydroxycyclohexane-1,2-dione + H2O <=> 5-Deoxy-D-glucuronate (R08603, EC 3.7.1.22). Catalysed by 3D-(3,5/4)-trihydroxycyclohexane-1,2-dione acylhydrolase (decyclizing): iolD (MHP168_248).
  5-Deoxy-D-glucuronate <=> 2-Deoxy-5-keto-D-gluconic acid (R08503, EC 5.3.1.30). Catalysed by 5-deoxy-glucuronate isomerase: MHP168_246.
  2-Deoxy-5-keto-D-gluconic acid => 2-Deoxy-5-keto-D-gluconic acid 6-phosphate. 2-Deoxy-5-keto-D-gluconic acid + ATP <=> 2-Deoxy-5-keto-D-gluconic acid 6-phosphate + ADP (R05661, EC 2.7.1.92). Catalysed by 5-dehydro-2-deoxygluconokinase: iolC (MHP168_245).
  3-Oxopropanoate => Acetyl-CoA. 3-Oxopropanoate + CoA + NAD+ <=> Acetyl-CoA + CO2 + NADH + H+ (R00705, EC 1.2.1.18, 1.2.1.27). Catalysed by malonate-semialdehyde dehydrogenase (acetylating) / methylmalonate-semialdehyde dehydrogenase: MHP168_244.
  3-Oxopropanoate => Acetyl-CoA. 3-Oxopropanoate + CoA + NADP+ <=> Acetyl-CoA + CO2 + NADPH + H+ (R00706, EC 1.2.1.18). Catalysed by malonate-semialdehyde dehydrogenase (acetylating) / methylmalonate-semialdehyde dehydrogenase: MHP168_244.
  Glycerone phosphate => D-Glyceraldehyde 3-phosphate. D-Glyceraldehyde 3-phosphate <=> Glycerone phosphate (R01015, EC 5.3.1.1). Catalysed by triosephosphate isomerase (TIM): tpiA (MHP168_106).
  1D-chiro-Inositol <=> 1-Keto-D-chiro-inositol. 1D-chiro-Inositol + NAD+ <=> 1-Keto-D-chiro-inositol + NADH + H+ (R09951, EC 1.1.1.369). Catalysed by myo-inositol 2-dehydrogenase / D-chiro-inositol 1-dehydrogenase: MHP168_253, MHP168_247.
